Glycolysis/Gluconeogenesis in Escherichia coli str. K-12 substr. MG1655
Subsystem of Escherichia coli str. K-12 substr. MG1655 (dsd5kq/UVA-iGEM-2025-Model-), a genome-scale metabolic model of Escherichia coli str. K-12 substr. MG1655. It holds 23 reactions and 36 genes.

- D-Glycerate 2-phosphate <=> H2O + Phosphoenolpyruvate in the cytosol. Enolase (EC 4.2.1.11), encoded by eno. Rhea 10164, 10165; KEGG R00658; MetaNetX MNXR97932.
- ADP + H+ + Phosphoenolpyruvate => ATP + Pyruvate in the cytosol. Pyruvate kinase (EC 2.7.1.40), encoded by pykA or pykF. Rhea 18157, 18158; KEGG R00200; MetaNetX MNXR103371.
- ATP + H2O + Pyruvate => AMP + 2 H+ + Phosphoenolpyruvate + Phosphate in the cytosol. Phosphoenolpyruvate synthase (EC 2.7.9.2), encoded by ppsA. Rhea 11364, 11365; KEGG R00199; MetaNetX MNXR103140.
- Coenzyme A + Nicotinamide adenine dinucleotide + Pyruvate => Acetyl-CoA + CO2 + Nicotinamide adenine dinucleotide - reduced in the cytosol. Pyruvate dehydrogenase (EC 1.2.1.-, 1.2.1.51, 1.2.4.1, 1.8.1.4, 2.3.1.12), encoded by lpd and aceF and aceE. Rhea 28042, 28043; KEGG R00209; MetaNetX MNXR102425.
- D-Glycerate 2-phosphate <=> 3-Phospho-D-glycerate in the cytosol. Phosphoglycerate mutase (EC 5.4.2.1, 5.4.2.11, 5.4.2.12), encoded by gpmA or gpmM. Rhea 15901, 15902; KEGG R01518; MetaNetX MNXR102547.
- 3-Phospho-D-glycerate + ATP <=> 3-Phospho-D-glyceroyl phosphate + ADP in the cytosol. Phosphoglycerate kinase (EC 2.7.2.3), encoded by pgk. Rhea 14801, 14802; KEGG R01512; MetaNetX MNXR102538.
- Glyceraldehyde 3-phosphate + Nicotinamide adenine dinucleotide + Phosphate <=> 3-Phospho-D-glyceroyl phosphate + H+ + Nicotinamide adenine dinucleotide - reduced in the cytosol. Glyceraldehyde-3-phosphate dehydrogenase (EC 1.2.1.12, 1.2.1.59), encoded by gapA. Rhea 10300, 10301; KEGG R01061; MetaNetX MNXR100040.
- D-Glucose 1-phosphate + H2O => D-Glucose + Phosphate in the periplasm. Glucose-1-phosphatase (EC 3.1.3.10), encoded by agp or phoA. Rhea 19933, 19934; KEGG R00304; MetaNetX MNXR99844.
- D-Fructose 1,6-bisphosphate + H2O => D-Fructose 6-phosphate + Phosphate in the cytosol. Fructose-bisphosphatase (EC 3.1.3.11), encoded by yggF or fbp or glpX or yidA. Rhea 11064, 11065; MetaNetX MNXR99465.
- D-Glucose 6-phosphate <=> D-Fructose 6-phosphate in the cytosol. Glucose-6-phosphate isomerase (EC 5.3.1.9), encoded by pgi. MetaNetX MNXR102535.
- D-Fructose 6-phosphate <=> Dihydroxyacetone + Glyceraldehyde 3-phosphate in the cytosol. Fructose 6-phosphate aldolase (EC 4.1.2.-), encoded by fsaA or fsaB. Rhea 28002, 28003; MetaNetX MNXR99075.
- D-Fructose 1,6-bisphosphate <=> Dihydroxyacetone phosphate + Glyceraldehyde 3-phosphate in the cytosol. Fructose-bisphosphate aldolase (EC 4.1.2.13), encoded by fbaA or fbaB. Rhea 14729, 14730; KEGG R01068; MetaNetX MNXR99459.
- Dihydroxyacetone phosphate <=> Glyceraldehyde 3-phosphate in the cytosol. Triose-phosphate isomerase (EC 5.3.1.1), encoded by tpiA. Rhea 18585, 18586; KEGG R01015; MetaNetX MNXR104918.
- ATP + D-Fructose 6-phosphate => ADP + D-Fructose 1,6-bisphosphate + H+ in the cytosol. Phosphofructokinase (EC 2.7.1.11), encoded by pfkA or pfkB. Rhea 16109, 16110; MetaNetX MNXR102507.
- ATP + D-Glucose 1-phosphate + H+ => ADPglucose + Diphosphate in the cytosol. Glucose-1-phosphate adenylyltransferase (EC 2.7.7.27), encoded by glgC. Rhea 12120, 12121; KEGG R00948; MetaNetX MNXR100243.
- ADPglucose => ADP + Glycogen + H+ in the cytosol. Glycogen synthase (ADPGlc) (EC 2.4.1.21), encoded by glgA. MetaNetX MNXR100223.
- Glycogen + Phosphate => D-Glucose 1-phosphate in the cytosol. Glycogen phosphorylase, encoded by glgP or malP. MetaNetX MNXR100214.
- D-Glucose 1-phosphate + H2O => D-Glucose + Phosphate in the cytosol. Glucose-1-phosphatase (EC 3.1.3.10), encoded by yihX or hxpA or yidA. Rhea 19933, 19934; KEGG R00304; MetaNetX MNXR99844.
- ATP + D-Glucose => ADP + D-Glucose 6-phosphate + H+ in the cytosol. Hexokinase (D-glucose:ATP) (EC 2.7.1.1, 2.7.1.2), encoded by glk. Rhea 17825, 17826; KEGG R00299; MetaNetX MNXR100612.
- D-Glucose 6-phosphate + H2O => D-Glucose + Phosphate in the cytosol. Glucose-6-phosphate phosphatase (EC 3.1.3.58, 3.1.3.9), encoded by yigL or ybiV or hxpA. Rhea 16689, 16690; KEGG R00303; MetaNetX MNXR99912.
- Glycogen => Branching glycogen in the cytosol. 1,4-alpha-glucan branching enzyme (glycogen -> bglycogen) (EC 2.4.1.18), encoded by glgB. MetaNetX MNXR100155.
- Branching glycogen + Phosphate => D-Glucose 1-phosphate in the cytosol. Glycogen phosphorylase (EC 2.4.1.1), encoded by malP or glgP. MetaNetX MNXR100215.
- Branching glycogen => Glycogen in the cytosol. Glycogen debranching enzyme (bglycogen -> glycogen) (EC 2.4.1.18), encoded by glgX. MetaNetX MNXR100155.